Dioxin degradation in Escherichia coli (strain ATCC 33849 / DSM 4235 / NCIB 12045 / K12 / DH1)
Subsystem of Path2Models BMID000000142406, a genome-scale metabolic model of Escherichia coli (strain ATCC 33849 / DSM 4235 / NCIB 12045 / K12 / DH1). It holds 9 reactions and 17 genes.
The model assigns no subsystems; reactions are grouped by the KEGG pathway of their KEGG reaction, so a group may be only a fragment of its pathway. Arrows are two-way because the pipeline did not curate directions.

- H(+) + NADH(2-) + acetyl-CoA(4-) <=> CoA + acetaldehyde + NAD(+) in the intracellular. acetaldehyde:NAD+ oxidoreductase (CoA-acetylating) (EC 1.2.1.10), encoded by EcDH1_1215 or EcDH1_2409 or EcDH1_3255 or MetaCyc_GJMW_121_MONOMER or MetaCyc_GJMW_1244_MONOMER or MetaCyc_GJMW_2168_MONOMER or MetaCyc_GJMW_2277_MONOMER or MetaCyc_GJMW_2393_MONOMER or MetaCyc_GJMW_3323_MONOMER.
- pyruvate + acetaldehyde <=> 4-hydroxy-2-oxopentanoate in the intracellular. 4-hydroxy-2-oxopentanoate pyruvate-lyase (acetaldehyde-forming) (EC 4.1.3.39), encoded by EcDH1_3254 or MetaCyc_GJMW_3322_MONOMER.
- H2O + 2-Hydroxy-2,4-pentadienoate <=> 4-hydroxy-2-oxopentanoate in the intracellular. R02601 (EC 4.2.1.-, 4.2.1.80), encoded by EcDH1_3256 or MetaCyc_GJMW_3324_MONOMER.
- H(+) + NADH(2-) + biphenyl + dioxygen <=> (1S,2R)-3-phenylcyclohexa-3,5-diene-1,2-diol + NAD(+) in the intracellular. biphenyl,NADH2:oxygen oxidoreductase (2,3-hydroxylating) (EC 1.14.12.18), encoded by EcDH1_1126 or EcDH1_1128.
- H(+) + biphenyl + dioxygen + NADPH <=> (1S,2R)-3-phenylcyclohexa-3,5-diene-1,2-diol + NADP(+) in the intracellular. biphenyl,NADH:oxygen oxidoreductase (2,3-hydroxylating) (EC 1.14.12.18), encoded by EcDH1_1126 or EcDH1_1128.
- H(+) + dioxygen + NADPH + 4-chlorobiphenyl <=> NADP(+) + (1S,2R)-3-(4-chlorophenyl)cyclohexa-3,5-diene-1,2-diol in the intracellular. R05262 (EC 1.14.12.18), encoded by EcDH1_1126 or EcDH1_1128.
- H(+) + NADH(2-) + dioxygen + 4-chlorobiphenyl <=> (1S,2R)-3-(4-chlorophenyl)cyclohexa-3,5-diene-1,2-diol + NAD(+) in the intracellular. biphenyl,NADH:oxygen oxidoreductase (2,3-hydroxylating) (EC 1.14.12.18), encoded by EcDH1_1126 or EcDH1_1128.
- (3E)-2-oxohex-3-enedioate <=> (3E)-2-oxohex-3-enedioate in the intracellular. R03966 (EC 5.3.2.-, 5.3.2.6), encoded by EcDH1_2186 or MetaCyc_GJMW_2233_MONOMER.
- H(+) + (3E)-2-oxohex-3-enedioate <=> CO(2) + 2-Hydroxy-2,4-pentadienoate in the intracellular. 4-Oxalocrotonate carboxy-lyase (EC 4.1.1.77), encoded by MetaCyc_GJMW_3324_MONOMER.

Genes: EcDH1_3254, MetaCyc_GJMW_3322_MONOMER, EcDH1_3256, MetaCyc_GJMW_3324_MONOMER, EcDH1_2186, MetaCyc_GJMW_2233_MONOMER, EcDH1_1215, EcDH1_2409, EcDH1_3255, MetaCyc_GJMW_121_MONOMER, MetaCyc_GJMW_1244_MONOMER, MetaCyc_GJMW_2168_MONOMER, MetaCyc_GJMW_2277_MONOMER, MetaCyc_GJMW_2393_MONOMER, MetaCyc_GJMW_3323_MONOMER, EcDH1_1126, EcDH1_1128